Selenocompound metabolism in Mycoplasmoides pneumoniae 85084
Subsystem of 1263762.3 (emmamglass/PATHGENN), a genome-scale metabolic model of Mycoplasmoides pneumoniae 85084. It holds 3 reactions and 6 genes.
The model file names no subsystems; reactions are grouped by the subsystem or pathway that their identifiers have in BiGG, VMH, KEGG or MetaCyc, so a group may be only a fragment of its pathway.
The model names genes by KEGG entries, such as bsym:CIT39_26695. These are probably homologs, not this organism's own genes.

1. ATP:selenate adenylyltransferase, EC 2.7.7.4
   Selenate + ATP ⇌ PPi + Adenylylselenate  (cytosol)
   Genes: bsym:CIT39_26695 or ppse:BN5_3491 or noa:BKM31_10935 or alus:STSP2_01044

2. Hydrogen selenide:NADP+ oxidoreductase, EC 1.8.1.-, 1.8.1.9
   Selenite + 3 NADPH + 4 H+ ⇌ Selenide + 3 H2O + 3 NADP  (cytosol)
   Genes: mpn:MPN240 or mkn:MKAN_27165

3. methaneselenol:NADP+ oxidoreductase, EC 1.8.1.9
   Methylselenic acid + 2 NADPH + 3 H+ ⇌ Methaneselenol + 2 H2O + 2 NADP  (cytosol)
   Genes: mpn:MPN240 or mkn:MKAN_27165